One subsystem of Model Exported from COBRA Toolbox (emilpaulitz/PCM), a genome-scale metabolic model of an organism or community that the file does not name: 22 reactions and 10 genes.

- D-Ribose 5-phosphate + 0.000129888 prot_G00735 -> Ribulose 5-phosphate in the chloroplast. D-ribose-5-phosphate aldose-ketose-isomerase (EC 5.3.1.6), encoded by ATBla_1_3G13880.
- Ribulose 5-phosphate + 0.00196342 prot_G00735 -> D-Ribose 5-phosphate in the chloroplast. D-ribose-5-phosphate aldose-ketose-isomerase (reversible) (EC 5.3.1.6), encoded by ATBla_1_3G13880.
- D-Ribose 5-phosphate + alpha,beta-Dihydroxyethyl-TPP + 0.173234 prot_G00418 -> ThPP, Thiamine pyrophosphate + 2 H+, proton + Sedoheptulose 7-phosphate in the chloroplast. D-sedoheptulose-7-phosphate:thiamin diphosphate glycolaldehydetransferase (reversible) (EC 2.2.1.1), encoded by ATBla_1_2G44520.
- ThPP, Thiamine pyrophosphate + 2 H+, proton + Xylulose 5-phosphate + 0.173234 prot_G00418 -> Glyceraldehyde 3-phosphate + alpha,beta-Dihydroxyethyl-TPP in the chloroplast. D-xylulose-5-phosphate:thiamin diphosphate glycolaldehydetransferase; (EC 2.2.1.1), encoded by ATBla_1_2G44520.
- Glyceraldehyde 3-phosphate + alpha,beta-Dihydroxyethyl-TPP + 0.173234 prot_G00418 -> ThPP, Thiamine pyrophosphate + 2 H+, proton + Xylulose 5-phosphate in the chloroplast. D-xylulose-5-phosphate:thiamin diphosphate glycolaldehydetransferase; (reversible) (EC 2.2.1.1), encoded by ATBla_1_2G44520.
- ThPP, Thiamine pyrophosphate + 2 H+, proton + Xylulose 5-phosphate + 0.173354 prot_G00911 -> Glyceraldehyde 3-phosphate + alpha,beta-Dihydroxyethyl-TPP in the chloroplast. D-xylulose-5-phosphate:thiamin diphosphate glycolaldehydetransferase; (EC 2.2.1.1), encoded by ATBla_1_3G55910.
- Glyceraldehyde 3-phosphate + alpha,beta-Dihydroxyethyl-TPP + 0.173354 prot_G00911 -> ThPP, Thiamine pyrophosphate + 2 H+, proton + Xylulose 5-phosphate in the chloroplast. D-xylulose-5-phosphate:thiamin diphosphate glycolaldehydetransferase; (reversible) (EC 2.2.1.1), encoded by ATBla_1_3G55910.
- ThPP, Thiamine pyrophosphate + 2 H+, proton + Sedoheptulose 7-phosphate + 0.173234 prot_G00418 -> D-Ribose 5-phosphate + alpha,beta-Dihydroxyethyl-TPP in the chloroplast. D-sedoheptulose-7-phosphate:thiamin diphosphate glycolaldehydetransferase (EC 2.2.1.1), encoded by ATBla_1_2G44520.
- D-Ribose 5-phosphate + alpha,beta-Dihydroxyethyl-TPP + 0.173354 prot_G00911 -> ThPP, Thiamine pyrophosphate + 2 H+, proton + Sedoheptulose 7-phosphate in the chloroplast. D-sedoheptulose-7-phosphate:thiamin diphosphate glycolaldehydetransferase (reversible) (EC 2.2.1.1), encoded by ATBla_1_3G55910.
- ThPP, Thiamine pyrophosphate + 2 H+, proton + Sedoheptulose 7-phosphate + 0.173354 prot_G00911 -> D-Ribose 5-phosphate + alpha,beta-Dihydroxyethyl-TPP in the chloroplast. D-sedoheptulose-7-phosphate:thiamin diphosphate glycolaldehydetransferase (EC 2.2.1.1), encoded by ATBla_1_3G55910.
- 2 H+, proton + beta-D-glucose 6-phosphate + 0.0348543 prot_G01139 -> alpha-D-Glucose 6-phosphate in the chloroplast. alpha-D-Glucose 6-phosphate ketol-isomerase (reversible) (EC 5.3.1.9, 5.1.3.15), encoded by ATBla_1_4G31460.
- alpha-D-Glucose 6-phosphate + 0.00797179 prot_G01139 -> 2 H+, proton + beta-D-glucose 6-phosphate in the chloroplast. alpha-D-Glucose 6-phosphate ketol-isomerase (EC 5.3.1.9, 5.1.3.15), encoded by ATBla_1_4G31460.
- 2 H+, proton + Glyceraldehyde 3-phosphate + Sedoheptulose 7-phosphate + 0.849979 prot_G01232 -> D-Fructose 6-phosphate + Erythrose 4-phosphate in the chloroplast. sedoheptulose-7-phosphate:D-glyceraldehyde-3-phosphate glyceronetransferase (EC 2.2.1.2), encoded by ATBla_1_5G21330.
- D-Fructose 6-phosphate + 0.0239154 prot_G01139 -> alpha-D-Glucose 6-phosphate in the chloroplast. alpha-D-Glucose 6-phosphate ketol-isomerase (reversible) (EC 5.3.1.9), encoded by ATBla_1_4G31460.
- alpha-D-Glucose 6-phosphate + 0.00466817 prot_G01139 -> D-Fructose 6-phosphate in the chloroplast. alpha-D-Glucose 6-phosphate ketol-isomerase (EC 5.3.1.9), encoded by ATBla_1_4G31460.
- D-Fructose 6-phosphate + Erythrose 4-phosphate + 0.495503 prot_G01232 -> 2 H+, proton + Glyceraldehyde 3-phosphate + Sedoheptulose 7-phosphate in the chloroplast. sedoheptulose-7-phosphate:D-glyceraldehyde-3-phosphate glyceronetransferase (reversible) (EC 2.2.1.2), encoded by ATBla_1_5G21330.
- NADP+ + beta-D-glucose 6-phosphate + 0.00204559 prot_G00139 -> NADPH + H+, proton + Glucono-delta-lactone-6-phosphate in the chloroplast. beta-D-glucose-6-phosphate:NADP+ 1-oxoreductase (EC 1.1.1.49), encoded by ATBla_1_1G18270.
- NADP+ + beta-D-glucose 6-phosphate + 0.00196267 prot_G00346 -> NADPH + H+, proton + Glucono-delta-lactone-6-phosphate in the chloroplast. beta-D-glucose-6-phosphate:NADP+ 1-oxoreductase (EC 1.1.1.49), encoded by ATBla_1_1G32530.
- NADP+ + beta-D-glucose 6-phosphate + 0.00195767 prot_G01369 -> NADPH + H+, proton + Glucono-delta-lactone-6-phosphate in the chloroplast. beta-D-glucose-6-phosphate:NADP+ 1-oxoreductase (EC 1.1.1.49), encoded by ATBla_1_5G21040.
- NADP+ + beta-D-glucose 6-phosphate + 0.00190955 prot_G01494 -> NADPH + H+, proton + Glucono-delta-lactone-6-phosphate in the chloroplast. beta-D-glucose-6-phosphate:NADP+ 1-oxoreductase (EC 1.1.1.49), encoded by ATBla_1_5G36060.
- Xylulose 5-phosphate + 0.000975235 prot_G01252 -> Ribulose 5-phosphate in the chloroplast. D-Ribulose-5-phosphate 3-epimerase (reversible) (EC 5.1.3.1), encoded by ATBla_1_5G60130.
- Ribulose 5-phosphate + 0.000975235 prot_G01252 -> Xylulose 5-phosphate in the chloroplast. D-Ribulose-5-phosphate 3-epimerase (EC 5.1.3.1), encoded by ATBla_1_5G60130.

Genes: ATBla_1_3G13880, ATBla_1_5G60130, ATBla_1_1G18270, ATBla_1_1G32530, ATBla_1_5G21040, ATBla_1_5G36060, ATBla_1_4G31460, ATBla_1_2G44520, ATBla_1_3G55910, ATBla_1_5G21330

Subsystem: Oxidative phosphate pentose cycle